Lysine metabolism in an organism or community that the file does not name
Subsystem of Automatically generated model for Zebrafish-Skin-dko - Zebrafish-Skin-dko (SimonLammmm/ad-pd-retinoid), a genome-scale metabolic model of an organism or community that the file does not name. It holds 4 reactions.
The model file names no subsystems; reactions are grouped by the subsystem or pathway that their identifiers have in BiGG, VMH, KEGG or MetaCyc, so a group may be only a fragment of its pathway.

- NADPH + 2-Oxoglutarate + L-Lysine + H+ -> H2O + NADP+ + L Saccharopine C11H19N2O6 in the mitochondrial matrix. N6-(L-1,3-Dicarboxypropyl)-L-lysine:NADP+ oxidoreductase (L-lysine-forming) [mitochondria] (EC 1.5.1.8), no gene assigned. KEGG R00716.
- H2O + NADP+ + L Saccharopine C11H19N2O6 -> NADPH + L-Glutamate + H+ + L 2 Aminoadipate 6 semialdehyde C6H11NO3 in the mitochondrial matrix. N6-(L-1,3-Dicarboxypropyl)-L-lysine:NADP+ oxidoreductase [mitochondria] (EC 1.5.1.10, 1.5.1.9), no gene assigned. KEGG R02315.
- H2O + NAD+ + L 2 Aminoadipate 6 semialdehyde C6H11NO3 -> NADH + H+ + L 2 Aminoadipate C6H10NO4 in the mitochondrial matrix. L-2-Aminoadipate-6-semialdehyde:NAD+ 6-oxidoreductase [mitochondria] (EC 1.2.1.31), no gene assigned. KEGG R03102.
- NAD+ + CoA + 2-Oxoadipate C6H6O5 -> NADH + CO2 + H+ + Glutaryl-CoA in the mitochondrial matrix. 2-oxoadipate dehydrogenase complex [mitochondria] (EC 2.3.1.61, 1.8.1.4, 1.2.4.2), no gene assigned. KEGG R01933.